# De Novo Triacylglycerol Biosynthesis TG(a-21:0/i-16:0/18:0) (SMP0038510, PW039414)

Organism: Homo sapiens
Category: Metabolic

## Description
A triglyceride (TG, triacylglycerol, TAG, or triacylglyceride) is an ester derived from glycerol and three fatty acids. Triglycerides are the main constituents of body fat in humans and other animals, as well as vegetable fat. They are also present in the blood to enable the bidirectional transference of adipose fat and blood glucose from the liver, and are a major component of human skin oils. (Wikipedia) De novo biosynthesis of triglycerides is also known as the phosphatidic acid pathway, and it is mainly associated with the liver and adipose tissue. All membrane-localized enzymes are coloured dark green in the image. First, dihydroxyacetone phosphate (or glycerone phosphate) from glycolysis is used by the cytosolic enzyme glycerol-3-phosphate dehydrogenase [NAD(+)] to synthesize sn-glycerol 3-phosphate. Second, the mitochondrial outer membrane enzyme glycerol-3-phosphate acyltransferase esterifies an acyl-group to the sn-1 position of sn-glycerol 3-phosphate to form 1-acyl-sn-glycerol 3-phosphate (lysophosphatidic acid or LPA). The next three steps are localized to the endoplasmic reticulum membrane. The enzyme 1-acyl-sn-glycerol-3-phosphate acyltransferase converts LPA into phosphatidic acid (1,2-diacyl-sn-glycerol 3-phosphate) by esterifying an acyl-group to the sn-2 position of the glycerol backbone. Next, magnesium-dependent phosphatidate phosphatase catalyzes the conversion of phosphatidic acid into diacylglycerol. Last, the enzyme diacylglycerol O-acyltransferase synthesizes triacylglycerol from diacylglycerol and a fatty acyl-CoA.

## Reactions
1. NADH + Dihydroxyacetone phosphate + Hydrogen Ion => NAD + Glycerol 3-phosphate; catalysed by Glycerol-3-phosphate dehydrogenase [NAD(+)], cytoplasmic (GPD1)
2. Anteisoheneicosanoyl-CoA + Glycerol 3-phosphate => Coenzyme A + LPA(a-21:0/0:0); catalysed by Glycerol-3-phosphate acyltransferase 1, mitochondrial (GPAM)
3. Isohexadecanoyl-CoA + LPA(a-21:0/0:0) => Coenzyme A + PA(a-21:0/i-16:0); catalysed by 1-acyl-sn-glycerol-3-phosphate acyltransferase alpha (AGPAT1)
4. Water + PA(a-21:0/i-16:0) => DG(a-21:0/i-16:0/0:0) + Phosphate; catalysed by Phosphatidate phosphatase LPIN1 (LPIN1)
5. Stearoyl-CoA + DG(a-21:0/i-16:0/0:0) => Coenzyme A + TG(a-21:0/i-16:0/18:0); catalysed by Diacylglycerol O-acyltransferase 1 (DGAT1)

## Linked pathways
Glycolysis via Dihydroxyacetone phosphate

## Proteins
Glycerol-3-phosphate acyltransferase 1, mitochondrial (GPAM, Q9HCL2); Glycerol-3-phosphate dehydrogenase [NAD(+)], cytoplasmic (GPD1, P21695); 1-acyl-sn-glycerol-3-phosphate acyltransferase alpha (AGPAT1, Q99943); Diacylglycerol O-acyltransferase 1 (DGAT1, O75907); Phosphatidate phosphatase LPIN1 (LPIN1, Q14693)

## Metabolites
Anteisoheneicosanoyl-CoA; Coenzyme A; DG(a-21:0/i-16:0/0:0); Dihydroxyacetone phosphate; Glycerol 3-phosphate; Hydrogen Ion; Isohexadecanoyl-CoA; LPA(a-21:0/0:0); NAD; NADH; PA(a-21:0/i-16:0); Phosphate; Stearoyl-CoA; TG(a-21:0/i-16:0/18:0); Water

## References
PMID 18238778, PMID 21873652, PMID 16214399, PMID 8944226, PMID 24549054, PMID 7772607, PMID 14702039, PMID 17974005